A KEGG organism pathway
Organism: Brucella abortus 63 75 (Prokaryotes > Bacteria > Alphaproteobacteria > Brucella)
The steps and any description are KEGG's general ones. This genome's genes are matched to them by orthology.

[Reaction sequence 1]
1. Oxaloacetate => Phosphoenolpyruvate. ATP + Oxaloacetate <=> ADP + Phosphoenolpyruvate + CO2 (R00341, EC 4.1.1.49). Catalysed by phosphoenolpyruvate carboxykinase (ATP): pckA (DK49_1781).
2. Phosphoenolpyruvate <=> 2-Phospho-D-glycerate. 2-Phospho-D-glycerate <=> Phosphoenolpyruvate + H2O (R00658, EC 4.2.1.11). Catalysed by enolase 1/2/3: eno (DK49_895).
3. 2-Phospho-D-glycerate <=> 3-Phospho-D-glycerate (R01518, EC 5.4.2.11). Catalysed by 2,3-bisphosphoglycerate-dependent phosphoglycerate mutase: gpm1 (DK49_3052).
4. 3-Phospho-D-glycerate <=> 3-Phospho-D-glyceroyl phosphate. ATP + 3-Phospho-D-glycerate <=> ADP + 3-Phospho-D-glyceroyl phosphate (R01512, EC 2.7.2.3). Catalysed by phosphoglycerate kinase: DK49_1448.
5. 3-Phospho-D-glyceroyl phosphate <=> D-Glyceraldehyde 3-phosphate. D-Glyceraldehyde 3-phosphate + Orthophosphate + NAD+ <=> 3-Phospho-D-glyceroyl phosphate + NADH + H+ (R01061, EC 1.2.1.12). Catalysed by glyceraldehyde 3-phosphate dehydrogenase (phosphorylating): gap (DK49_1447).
6. D-Glyceraldehyde 3-phosphate <=> Glycerone phosphate (R01015, EC 5.3.1.1). Catalysed by triosephosphate isomerase (TIM): tpiA (DK49_900).
7. Glycerone phosphate + D-Glyceraldehyde 3-phosphate <=> D-Fructose 1,6-bisphosphate. D-Fructose 1,6-bisphosphate <=> Glycerone phosphate + D-Glyceraldehyde 3-phosphate (R01068, EC 4.1.2.13). Catalysed by fructose-bisphosphate aldolase, class II: fba (DK49_2877).
8. D-Fructose 1,6-bisphosphate => D-Fructose 6-phosphate. D-Fructose 1,6-bisphosphate + H2O <=> D-Fructose 6-phosphate + Orthophosphate (R00762, EC 3.1.3.11). Catalysed by fructose-1,6-bisphosphatase I: DK49_2878; fructose-1,6-bisphosphatase II / sedoheptulose-1,7-bisphosphatase: glpX (DK49_1025).

[Reaction sequence 2]
1. Pyruvate + Thiamin diphosphate => 2-(alpha-Hydroxyethyl)thiamine diphosphate. Pyruvate + Thiamin diphosphate <=> 2-(alpha-Hydroxyethyl)thiamine diphosphate + CO2 (R00014, EC 1.2.4.1). Catalysed by pyruvate dehydrogenase E1 component subunit alpha: pdhA (DK49_892); pyruvate dehydrogenase E1 component subunit beta: DK49_891.
2. 2-(alpha-Hydroxyethyl)thiamine diphosphate + Enzyme N6-(lipoyl)lysine <=> [Dihydrolipoyllysine-residue acetyltransferase] S-acetyldihydrolipoyllysine + Thiamin diphosphate (R03270, EC 1.2.4.1). Catalysed by pyruvate dehydrogenase E1 component subunit alpha: pdhA; pyruvate dehydrogenase E1 component subunit beta: DK49_891.
3. [Dihydrolipoyllysine-residue acetyltransferase] S-acetyldihydrolipoyllysine <=> Acetyl-CoA + Enzyme N6-(dihydrolipoyl)lysine. Acetyl-CoA + Enzyme N6-(dihydrolipoyl)lysine <=> CoA + [Dihydrolipoyllysine-residue acetyltransferase] S-acetyldihydrolipoyllysine (R02569, EC 2.3.1.12). Catalysed by pyruvate dehydrogenase E2 component (dihydrolipoyllysine-residue acetyltransferase): DK49_2146, DK49_890.
* Alternative to steps 1-3: Pyruvate => Acetyl-CoA. Pyruvate + CoA + NAD+ <=> Acetyl-CoA + CO2 + NADH + H+ (R00209, EC 1.2.1.104). Catalysed by pyruvate dehydrogenase E1 component subunit alpha: pdhA; pyruvate dehydrogenase E1 component subunit beta: DK49_891; dihydrolipoyl dehydrogenase: lpdA (DK49_1619), lpdA (DK49_2560), lpdA (DK49_889); pyruvate dehydrogenase E2 component (dihydrolipoyllysine-residue acetyltransferase): DK49_2146, DK49_890.
4. Enzyme N6-(dihydrolipoyl)lysine <=> Enzyme N6-(lipoyl)lysine. Enzyme N6-(dihydrolipoyl)lysine + NAD+ <=> Enzyme N6-(lipoyl)lysine + NADH + H+ (R07618, EC 1.8.1.4). Catalysed by dihydrolipoyl dehydrogenase: lpdA.

[Reaction sequence 3 (genes listed for only part of it)]
1. alpha-D-Glucose => alpha-D-Glucose 6-phosphate. ATP + alpha-D-Glucose <=> ADP + alpha-D-Glucose 6-phosphate (R01786, EC 2.7.1.2). Catalysed by glucokinase: glk (DK49_3049).
2. alpha-D-Glucose 6-phosphate <=> D-Fructose 6-phosphate (R13199, EC 5.3.1.9). Catalysed by glucose-6-phosphate isomerase: DK49_99.
3. D-Fructose 6-phosphate => D-Fructose 1,6-bisphosphate. Reaction R00756 or R05805. No gene is listed for this step.
4. D-Fructose 1,6-bisphosphate <=> Glycerone phosphate + D-Glyceraldehyde 3-phosphate. Reaction R01068 (fba), as in step 7 of reaction sequence 1.
5. Glycerone phosphate <=> D-Glyceraldehyde 3-phosphate. Reaction R01015 (tpiA), as in step 6 of reaction sequence 1.
6. D-Glyceraldehyde 3-phosphate <=> 3-Phospho-D-glyceroyl phosphate. Reaction R01061 (gap), as in step 5 of reaction sequence 1.
7. 3-Phospho-D-glyceroyl phosphate <=> 3-Phospho-D-glycerate. Reaction R01512 (DK49_1448), as in step 4 of reaction sequence 1.
8. 3-Phospho-D-glycerate <=> 2-Phospho-D-glycerate. Reaction R01518 (gpm1), as in step 3 of reaction sequence 1.
9. 2-Phospho-D-glycerate <=> Phosphoenolpyruvate. Reaction R00658 (eno), as in step 2 of reaction sequence 1.
10. Phosphoenolpyruvate => Pyruvate. ATP + Pyruvate <=> ADP + Phosphoenolpyruvate (R00200, EC 2.7.1.40). Catalysed by pyruvate kinase: pyk (DK49_1466).

[Further reactions]
* alpha-D-Glucose <=> beta-D-Glucose (R01602, EC 5.1.3.3). Catalysed by aldose 1-epimerase: galm (DK49_628).
* beta-D-Glucose => beta-D-Glucose 6-phosphate. ATP + beta-D-Glucose <=> ADP + beta-D-Glucose 6-phosphate (R01600, EC 2.7.1.2). Catalysed by glucokinase: glk.
* alpha-D-Glucose 6-phosphate <=> beta-D-Glucose 6-phosphate (R02739, EC 5.3.1.9). Catalysed by glucose-6-phosphate isomerase: DK49_99.
* alpha-D-Glucose 6-phosphate <=> beta-D-Fructose 6-phosphate (R02740, EC 5.3.1.9). Catalysed by glucose-6-phosphate isomerase: DK49_99.
* Pyruvate <=> Phosphoenolpyruvate. ATP + Pyruvate + Orthophosphate <=> AMP + Phosphoenolpyruvate + Diphosphate (R00206, EC 2.7.9.1). Catalysed by pyruvate, orthophosphate dikinase: ppdK (DK49_294).
* Acetate => Acetyl-CoA. ATP + Acetate + CoA <=> AMP + Diphosphate + Acetyl-CoA (R00235, EC 6.2.1.1). Catalysed by acetyl-CoA synthetase: acs (DK49_1517), DK49_2491.
* Acetaldehyde <=> Acetate. Acetaldehyde + NAD+ + H2O <=> Acetate + NADH + H+ (R00710, EC 1.2.1.3). Catalysed by aldehyde dehydrogenase (NAD+): DK49_2065, aldA (DK49_2696), DK49_3017.
* Acetaldehyde <=> Acetate. Acetaldehyde + NADP+ + H2O <=> Acetate + NADPH + H+ (R00711, EC 1.2.1.-). Catalysed by aldehyde dehydrogenase: DK49_2064.
* Ethanol <=> Acetaldehyde. Ethanol + NAD+ <=> Acetaldehyde + NADH + H+ (R00754, EC 1.1.1.1). Catalysed by alcohol dehydrogenase: DK49_2752, DK49_622; S-(hydroxymethyl)glutathione dehydrogenase / alcohol dehydrogenase: DK49_1996; alcohol dehydrogenase, propanol-preferring: DK49_2066, DK49_825.
* D-Glucose 1-phosphate <=> alpha-D-Glucose 6-phosphate (R00959, EC 5.4.2.2). Catalysed by phosphoglucomutase: pgm (DK49_1927).

This pathway is Glycolysis / Gluconeogenesis - Brucella abortus 63 75.
KEGG pathway babt00010
Class: Metabolism > Carbohydrate metabolism

[Modules complete in this genome]
* Glycolysis, core module involving three-carbon compounds (M00002)
* Gluconeogenesis, oxaloacetate => fructose-6P (M00003)
* Pyruvate oxidation, pyruvate => acetyl-CoA (M00307)
